360807.0 (lanl/friendlyNets): Phosphonate and phosphinate metabolism
Organism: Roseburia inulinivorans
3 reactions and 3 genes.
The model file names no subsystems; reactions are grouped by the subsystem or pathway that their identifiers have in BiGG, VMH, KEGG or MetaCyc, so a group may be only a fragment of its pathway.

1. (2-Aminoethyl)phosphonate:pyruvate aminotransferase, EC 2.6.1.37
   Ciliatine + Pyruvate ⇌ L-Alanine + Phosphonoacetaldehyde  (cytosol)
   Genes: WP_118579496.1

2. Phosphoenolpyruvate 2,3-phosphonomutase, EC 5.4.2.9
   Phosphoenolpyruvate ⇌ 3-Phosphonopyruvate  (cytosol)
   Genes: WP_021922420.1

3. 3-phosphonopyruvate carboxy-lyase, EC 4.1.1.82
   3-Phosphonopyruvate + 2 H+ → Phosphonoacetaldehyde + CO2  (cytosol)
   Genes: WP_118579493.1